One subsystem of AGORA2 Yersinia pseudotuberculosis PB1, a genome-scale metabolic model of Yersinia pseudotuberculosis PB1, version 2.01: 9 reactions and 10 genes.

1. Ferrochelatase, Cytosol
   Fe2+ + Protoporphyrin => 2 H+ + Protoheme  (cytosol)
   Genes: BZ16_RS02315

2. Heme O synthase, EC 2.5.1.-
   Farnesyl diphosphate + H2O + Protoheme => Heme O + Diphosphate  (cytosol)
   Genes: BZ16_RS02070

3. glutamate-1-semialdehyde aminotransferase, EC 5.4.3.8
   L-Glutamate 1-semialdehyde <=> 5-Amino-4-oxopentanoate  (cytosol)
   Genes: BZ16_RS00940

4. Porphobilinogen Synthase, EC 4.2.1.24
   2 5-Amino-4-oxopentanoate => 2 H2O + H+ + Porphobilinogen  (cytosol)
   Genes: hemB [WP_002211541.1] or BZ16_RS19520

5. Hydroxymethylbilane Synthase, EC 2.5.1.61, 4.3.1.8
   H2O + 4 Porphobilinogen => Hydroxymethylbilane + 4 Ammonium  (cytosol)
   Genes: BZ16_RS19115

6. Uroporphyrinogen-Iii Synthase, EC 4.2.1.75
   Hydroxymethylbilane => H2O + Uroporphyrinogen III  (cytosol)
   Genes: BZ16_RS19110 or WP_011191507.1

7. Uroporphyrinogen Decarboxylase (Uroporphyrinogen Iii), EC 4.1.1.37
   4 H+ + Uroporphyrinogen III => 4 CO2 + Coproporphyrinogen III  (cytosol)
   Genes: BZ16_RS19740

8. Coproporphyrinogen Oxidase (O2 Required), EC 1.3.3.3
   Coproporphyrinogen III + 2 H+ + O2 => 2 CO2 + 2 H2O + Protoporphyrinogen IX  (cytosol)
   Genes: BZ16_RS11340

9. uroporphyrinogen decarboxylase (uroporphyrinogen I), EC 4.1.1.37
   UroporphyrinogenI + 4 H+ => 4 CO2 + Coproporphyrinogen I  (cytosol)
   Genes: BZ16_RS19740

Genes: BZ16_RS11340, BZ16_RS02315, BZ16_RS00940, BZ16_RS02070, BZ16_RS19115, hemB, BZ16_RS19520, BZ16_RS19110, WP_011191507.1, BZ16_RS19740

Subsystem: Heme synthesis